1673725.3 (emmamglass/ProbioticsAndWomensHealth): Pyruvate metabolism
Organism: Peptoniphilus lacydonensis
8 reactions and 10 genes.
The model file names no subsystems; reactions are grouped by the subsystem or pathway that their identifiers have in BiGG, VMH, KEGG or MetaCyc, so a group may be only a fragment of its pathway.
The model names genes by KEGG entries, such as phar:NCTC13077_00640. These are probably homologs, not this organism's own genes.

reaction | equation | compartment | EC | gene rule | PMID
Oxaloacetate Carboxy-Lyase (Pyruvate-Forming) | Oxaloacetate + H+ -> CO2 + Pyruvate | cytosol | 1.1.1.38, 1.1.1.40, 4.1.1.112 | phar:NCTC13077_00640 | -
D-Lactate Dehydrogenase | D-Lactate + NAD <-> Pyruvate + NADH + H+ | cytosol | 1.1.1.28 | ped:ING2D1G_1543 | -
NTP:pyruvate O2-phosphotransferase | NTP + Pyruvate <-> NDP + Phosphoenolpyruvate + H+ | cytosol | 2.7.1.40 | phar:NCTC13077_01209 | -
ATP:pyruvate, water phosphotransferase | H2O + ATP + Pyruvate -> Phosphate + AMP + Phosphoenolpyruvate + 3 H+ | cytosol | 2.7.9.2 | phar:NCTC13077_00902 | -
Glyoxalase Ii | (R)-S-Lactoylglutathione + H2O <-> GSH + H+ + D-Lactate | cytosol | 3.1.2.6 | phar:NCTC13077_01375 or haxi:HAALTHF_35130n or kcr:Kcr_0511 or phar:NCTC13077_00731 | -
(R)-S-Lactoylglutathione methylglyoxal-lyase (isomerizing) | (R)-S-Lactoylglutathione <-> 2-Oxopropanal + GSH | cytosol | 4.4.1.5 | phar:NCTC13077_01041 | -
ATP:acetate adenylyltransferase | ATP + Acetate -> Acetyl adenylate + PPi | cytosol | 6.2.1.1 | mhd:Marky_1817 | -
Acetyl Adenylate:Coa Acetyltransferase | CoA + Acetyl adenylate <-> AMP + Acetyl-CoA + H+ | cytosol | 6.2.1.1 | mhd:Marky_1817 | -

Genes: ped:ING2D1G_1543, phar:NCTC13077_00640, phar:NCTC13077_01375, haxi:HAALTHF_35130n, kcr:Kcr_0511, phar:NCTC13077_00731, phar:NCTC13077_01041, phar:NCTC13077_01209, phar:NCTC13077_00902, mhd:Marky_1817